partial TCA cycle (obligate autotrophs) in Klebsiella pneumoniae subsp. pneumoniae HS11286
Subsystem of Klebsiella_pneumoniae_subsp._pneumoniae_HS11286_Metacyc (JunGeng/Microbiota-D3), a genome-scale metabolic model of Klebsiella pneumoniae subsp. pneumoniae HS11286. It holds 9 reactions and 19 genes.

reaction | equation | compartment | EC | gene rule | PMID
fumarase;fumarate hydratase;fumarase C;fumarase A;fumarase B | (S)-malate ⇌ fumarate + H2O | system | 4.2.1.2 | KPHS_24200 or KPHS_24210 or KPHS_24530 or KPHS_31150 | -
succinyl-CoA synthetase (ADP-forming);succinate-CoA ligase;Succinyl-CoA ligase;succinyl-CoA ligase | ATP + CoA + succinate ⇌ ADP + phosphate + succinyl-CoA | system | 6.2.1.5 | KPHS_15710 or KPHS_15720 | -
phosphoenolpyruvate carboxylase | hydrogencarbonate + phosphoenolpyruvate → oxaloacetate + phosphate | system | 4.1.1.31 | KPHS_00980 | -
citrate synthase | acetyl-CoA + oxaloacetate + H2O → citrate + CoA + H+ | system | 2.3.3.16, 2.3.3.1 | KPHS_12970 or KPHS_15630 | -
citrate hydro-lyase;citrate dehydratase;citrate hydro-lyase (cis-aconitate-forming);aconitase;aconitate hydratase;Cytoplasmic aconitate hydratase | citrate ⇌ cis-aconitate + H2O | system | - | KPHS_08450 or KPHS_21790 | -
D-threo-isocitrate hydro-lyase (cis-aconitate-forming);aconitate hydratase;aconitase | cis-aconitate + H2O ⇌ D-threo-isocitrate | system | - | KPHS_21790 | -
aspartate aminotransferase;aspartate transaminase | 2-oxoglutarate + L-aspartate ⇌ L-glutamate + oxaloacetate | system | 2.6.1.1 | KPHS_18360 | -
glutamate dehydrogenase 1 (NADP-dependent);glutamate dehydrogenase 2 (NADP-dependent);glutamate dehydrogenase (NADP-dependent);L-glutamate:NADP+ oxidoreductase (deaminating) | L-glutamate + NADP+ + H2O ⇌ 2-oxoglutarate + ammonium + NADPH + H+ | system | 1.4.1.4 | KPHS_21050 or KPHS_23920 or KPHS_23930 or KPHS_38730 or KPHS_47640 or KPHS_47650 | -
malate dehydrogenase;malate dehydrogenase (NAD-linked);malate dehydrogenase (NAD) | (S)-malate + NAD+ ⇌ NADH + oxaloacetate + H+ | system | 1.1.1.37 | KPHS_47750 | -

Genes: KPHS_21050, KPHS_23920, KPHS_23930, KPHS_38730, KPHS_47640, KPHS_47650, KPHS_24200, KPHS_24210, KPHS_24530, KPHS_31150, KPHS_12970, KPHS_15630, KPHS_21790, KPHS_08450, KPHS_18360, KPHS_15710, KPHS_15720, KPHS_00980, KPHS_47750